One subsystem of EMBL GEMs Campylobacter jejuni subsp jejuni NCTC 11168 ATCC 700819, a genome-scale metabolic model of Campylobacter jejuni subsp jejuni NCTC 11168 ATCC 700819: 64 reactions and 2 genes.
The model file names no subsystems; reactions are grouped by the subsystem or pathway that their identifiers have in BiGG, VMH, KEGG or MetaCyc, so a group may be only a fragment of its pathway.

1. 3-hydroxypropionate transport via diffusion (extracellular to periplasm)
   3-Hydroxypropanoate [extracellular space] <-> 3-Hydroxypropanoate [periplasm]

2. 4-hydroxy-benzyl alcohol transport via diffusion (extracellular to periplasm)
   4-Hydroxy-benzyl alcohol [extracellular space] <-> 4-Hydroxy-benzyl alcohol [periplasm]
   Genes: YP_002344858.1

3. LalaDgluMdapDala (pentapeptide) transport via diffusion (extracellular to periplasm)
   L-alanine-D-glutamate-meso-2,6-diaminoheptanedioate-D-alanine [extracellular space] <-> L-alanine-D-glutamate-meso-2,6-diaminoheptanedioate-D-alanine [periplasm]

4. Acetate transport via diffusion (extracellular to periplasm)
   Acetate [extracellular space] <-> Acetate [periplasm]
   Genes: YP_002344858.1

5. Adenine transport via diffusion (extracellular to periplasm)
   Adenine [extracellular space] <-> Adenine [periplasm]

6. Alpha-ketoglutarate transport via diffusion (extracellular to periplasm)
   2-Oxoglutarate [extracellular space] <-> 2-Oxoglutarate [periplasm]

7. GlcNAc-anhMurNAc transport via diffusion (extracellular to periplasm)
   N-Acetyl-D-glucosamine(anhydrous)N-Acetylmuramic acid [extracellular space] <-> N-Acetyl-D-glucosamine(anhydrous)N-Acetylmuramic acid [periplasm]

8. Butyrate transport via diffusion (extracellular to periplasm)
   Butyrate (n-C4:0) [extracellular space] <-> Butyrate (n-C4:0) [periplasm]
   Genes: YP_002344858.1

9. Calcium (Ca+2) transport via diffusion (extracellular to periplasm), EC 3.6.3.8
   Calcium [extracellular space] <-> Calcium [periplasm]
   Genes: YP_002344858.1

10. Cadmium (Cd+2) transport via diffusion (extracellular to periplasm)
   Cadmium [extracellular space] <-> Cadmium [periplasm]
   Genes: YP_002344858.1

11. Chloride (Cl-1) transport via diffusion (extracellular to periplasm)
   Chloride [extracellular space] <-> Chloride [periplasm]
   Genes: YP_002344858.1

12. CO2 transport via diffusion (extracellular to periplasm)
   CO2 [extracellular space] <-> CO2 [periplasm]
   Genes: YP_002344858.1

13. Cobalt (Co+2) transport via diffusion (extracellular to periplasm)
   Co2+ [extracellular space] <-> Co2+ [periplasm]
   Genes: YP_002344858.1

14. Copper (Cu+2) transport via diffusion (extracellular to periplasm)
   Cu2+ [extracellular space] <-> Cu2+ [periplasm]
   Genes: YP_002344858.1

15. Copper (Cu+1) transport via diffusion (extracellular to periplasm)
   Cu+ [extracellular space] <-> Cu+ [periplasm]
   Genes: YP_002344858.1

16. D-Alanine transport via diffusion (extracellular to periplasm)
   D-Alanine [extracellular space] <-> D-Alanine [periplasm]

17. D-arabinose transport via diffusion (extracellular to periplasm)
   D Arabinose [extracellular space] <-> D Arabinose [periplasm]

18. Decanoate transport via diffusion (extracellular to periplasm)
   Decanoate (n-C10:0) [extracellular space] <-> Decanoate (n-C10:0) [periplasm]

19. Ethanol transport via diffusion (extracellular to periplasm)
   Ethanol [extracellular space] <-> Ethanol [periplasm]
   Genes: YP_002344858.1

20. Formaldehyde transport via diffusion (extracellular to periplasm)
   Formaldehyde [extracellular space] <-> Formaldehyde [periplasm]

21. Iron (II) transport via diffusion (extracellular to periplasm)
   Fe2+ [extracellular space] <-> Fe2+ [periplasm]
   Genes: YP_002344858.1

22. Iron (III) transport via diffusion (extracellular to periplasm)
   Fe3+ [extracellular space] <-> Fe3+ [periplasm]
   Genes: YP_002344858.1

23. Formate transport via diffusion (extracellular to periplasm)
   Formate [extracellular space] <-> Formate [periplasm]
   Genes: YP_002344858.1

24. L-fucose transport via diffusion (extracellular to periplasm)
   L-Fucose [extracellular space] <-> L-Fucose [periplasm]

25. Fumarate transport via diffusion (extracellular to periplasm)
   Fumarate [extracellular space] <-> Fumarate [periplasm]

26. D-glucuronate 1-phosphate transport via diffusion (extracellular to periplasm)
   D-Glucuronate 1-phosphate [extracellular space] <-> D-Glucuronate 1-phosphate [periplasm]

27. D-glucuronat transport via diffusion (extracellular to periplasm)
   D-Glucuronate [extracellular space] <-> D-Glucuronate [periplasm]
   Genes: YP_002344858.1

28. L-glutamine transport via diffusion (extracellular to periplasm)
   L-Glutamine [extracellular space] <-> L-Glutamine [periplasm]

29. Glycerol transport via diffusion (extracellular to periplasm)
   Glycerol [extracellular space] <-> Glycerol [periplasm]
   Genes: YP_002344858.1

30. H2O transport via diffusion (extracellular to periplasm)
   H2O [extracellular space] <-> H2O [periplasm]
   Genes: YP_002343573.1 or YP_002344858.1 (can also be spontaneous)

31. H2s transport via diffusion (extracellular to periplasm)
   Hydrogen sulfide [extracellular space] <-> Hydrogen sulfide [periplasm]

32. Hydrogen transport via diffusion (extracellular to periplasm)
   H2 [extracellular space] <-> H2 [periplasm]
   Genes: YP_002344858.1

33. Proton transport via diffusion (extracellular to periplasm)
   H+ [extracellular space] <-> H+ [periplasm]
   Genes: YP_002344858.1

34. Hypoxanthine transport via diffusion (extracellular to periplasm)
   Hypoxanthine [extracellular space] <-> Hypoxanthine [periplasm]
   Genes: YP_002344858.1

35. L-isoleucine transport via diffusion (extracellular to periplasm)
   L-Isoleucine [extracellular space] <-> L-Isoleucine [periplasm]
   Genes: YP_002344858.1

36. Potassium transport via diffusion (extracellular to periplasm)
   Potassium [extracellular space] <-> Potassium [periplasm]
   Genes: YP_002344858.1

37. L-alanyl-L-glutamate transport via diffusion (extracellular to periplasm)
   L-alanine-L-glutamate [extracellular space] <-> L-alanine-L-glutamate [periplasm]

38. L-leucine transport via diffusion (extracellular to periplasm)
   L-Leucine [extracellular space] <-> L-Leucine [periplasm]
   Genes: YP_002344858.1

39. Methanol transport via diffusion (extracellular to periplasm)
   Methanol [extracellular space] <-> Methanol [periplasm]
   Genes: YP_002344858.1

40. Magnesium (Mg+2) transport via diffusion (extracellular to periplasm)
   Magnesium [extracellular space] <-> Magnesium [periplasm]
   Genes: YP_002344858.1

41. Manganese (Mn+2) transport via diffusion (extracellular to periplasm)
   Mn2+ [extracellular space] <-> Mn2+ [periplasm]
   Genes: YP_002344858.1

42. Molybdate transport via diffusion (extracellular to periplasm)
   Molybdate [extracellular space] <-> Molybdate [periplasm]
   Genes: YP_002344858.1

43. Nicotinic acid transport via diffusion (extracellular to periplasm)
   Nicotinate [extracellular space] <-> Nicotinate [periplasm]

44. Sodium transport via diffusion (extracellular to periplasm)
   Sodium [extracellular space] <-> Sodium [periplasm]
   Genes: YP_002344858.1

45. Ammonia transport via diffusion (extracellular to periplasm)
   Ammonium [extracellular space] <-> Ammonium [periplasm]
   Genes: YP_002344858.1 (can also be spontaneous)

46. Nickel transport via diffusion (extracellular to periplasm)
   Nickel [extracellular space] <-> Nickel [periplasm]
   Genes: YP_002344858.1

47. Nitrite transport via diffusion (extracellular to periplasm)
   Nitrite [extracellular space] <-> Nitrite [periplasm]
   Genes: YP_002344858.1

48. Nitrate transport via diffusion (extracellular to periplasm)
   Nitrate [extracellular space] <-> Nitrate [periplasm]
   Genes: YP_002344858.1

49. Oxaloacetate transport via diffusion extracellular to periplasm, EC 5.3.2.2
   Oxaloacetate [extracellular space] <-> Oxaloacetate [periplasm]

50. Orotate transport via diffusion (extracellular to periplasm)
   Orotate [extracellular space] <-> Orotate [periplasm]

51. Phosphate transport via diffusion (extracellular to periplasm)
   Phosphate [extracellular space] <-> Phosphate [periplasm]
   Genes: YP_002344858.1

52. Propionate transport via diffusion
   Propionate (n-C3:0) [extracellular space] <-> Propionate (n-C3:0) [periplasm]
   Genes: YP_002344858.1

53. L-proline transport via diffusion (extracellular to periplasm)
   L-Proline [extracellular space] <-> L-Proline [periplasm]

54. Putrescine transport via diffusion (extracellular to periplasm)
   Putrescine [extracellular space] <-> Putrescine [periplasm]

55. Pyruvate transport via diffusion (extracellular to periplasm)
   Pyruvate [extracellular space] <-> Pyruvate [periplasm]
   Genes: YP_002344858.1

56. Shikimate transport via diffusion (extracellular to periplasm)
   Shikimate [extracellular space] <-> Shikimate [periplasm]

57. Sulfite transport via diffusion (extracellular to periplasm)
   Sulfite [extracellular space] <-> Sulfite [periplasm]
   Genes: YP_002344858.1

58. Sulfate transport via diffusion (extracellular to periplasm)
   Sulfate [extracellular space] <-> Sulfate [periplasm]
   Genes: YP_002344858.1

59. Spermidine transport via diffusion (extracellular to periplasm)
   Spermidine [extracellular space] <-> Spermidine [periplasm]

60. Succinate transport via diffusion (extracellular to periplasm)
   Succinate [extracellular space] <-> Succinate [periplasm]

61. L-threonine transport via diffusion (extracellular to periplasm)
   L-Threonine [extracellular space] <-> L-Threonine [periplasm]

62. Thiosulfate transport via diffusion (extracellular to periplasm)
   Thiosulfate [extracellular space] <-> Thiosulfate [periplasm]
   Genes: YP_002344858.1

63. L-valine transport via diffusion (extracellular to periplasm)
   L-Valine [extracellular space] <-> L-Valine [periplasm]
   Genes: YP_002344858.1

64. Zinc (Zn+2) transport via diffusion (extracellular to periplasm)
   Zinc [extracellular space] <-> Zinc [periplasm]
   Genes: YP_002344858.1

Genes: YP_002344858.1, YP_002343573.1

Subsystem: Transport, Outer Membrane Porin